Aminobenzoate degradation - Salmonella enterica subsp. arizonae
KEGG pathway ses00627
Organism: Salmonella enterica subsp. arizonae (Prokaryotes > Bacteria > Enterobacteria > Salmonella)
The steps and any description are KEGG's general ones. This genome's genes are matched to them by orthology.
Class: Metabolism > Xenobiotics biodegradation and metabolism

Reactions:
Benzoyl phosphate => Benzoate. Benzoyl phosphate + H2O <=> Benzoate + Orthophosphate (R01421, EC 3.6.1.7). Catalysed by acylphosphatase: SARI_01929.
Phenol => 4-Hydroxybenzoate. 4-Hydroxybenzoate <=> Phenol + CO2 (R01238, EC 4.1.1.61). Catalysed by vanillate/4-hydroxybenzoate decarboxylase subunit C: SARI_00035.
